AGORA2 Mycobacterium tuberculosis H37Rv: Ubiquinone and other terpenoid-quinone biosynthesis
Organism: Mycobacterium tuberculosis H37Rv
18 reactions and 7 genes.
Reactions are grouped by the subsystem they have in other AGORA2 strains.

1. Chorismate pyruvate lyase (CHRPL), EC 4.1.3.40
   chorismate => 4-hydroxybenzoate + Pyruvate  (cytoplasm)
   Genes: Mycobacterium_tuberculosis_H37Rv.RAST.CDS.3236

2. Hydroxybenzoate octaprenyltransferase (HBZOPT), EC 2.5.1.39
   4-hydroxybenzoate + all-trans-Octaprenyl diphosphate => 3-Octaprenyl-4-hydroxybenzoate + Diphosphate  (cytoplasm)

3. Octaprenyl-hydroxybenzoate decarboxylase (OPHBDC), EC 4.1.1.-
   3-Octaprenyl-4-hydroxybenzoate + H+ => 2-Octaprenylphenol + CO2  (cytoplasm)

4. 2-Octaprenylphenol hydroxylase (anaerobic) (OPHHX3)
   2-Octaprenylphenol + 2 ATP + 3 H2O + NAD+ => 2-Octaprenyl-6-hydroxyphenol + 2 ADP + 3 H+ + NADH + 2 phosphate  (cytoplasm)

5. 2-octaprenyl-6-hydroxyphenol methylase (OHPHM), EC 2.1.1.222, 2.1.1.64
   2-Octaprenyl-6-hydroxyphenol + S-Adenosyl-L-methionine => 2-Octaprenyl-6-methoxyphenol + S-Adenosyl-L-homocysteine + H+  (cytoplasm)

6. 2-octaprenyl-6-methoxyphenol hydroxylase (anaerobic) (OMPHHX3), EC 1.14.13.-
   2-Octaprenyl-6-methoxyphenol + 2 ATP + 3 H2O + NAD+ => 2-Octaprenyl-6-methoxy-1,4-benzoquinol + 2 ADP + 3 H+ + NADH + 2 phosphate  (cytoplasm)

7. 2-Octaprenyl-6-methoxy-benzoquinol methylase (OMBZLM), EC 2.1.1.201
   2-Octaprenyl-6-methoxy-1,4-benzoquinol + S-Adenosyl-L-methionine => 2-Octaprenyl-3-methyl-6-methoxy- 1,4-benzoquinol + S-Adenosyl-L-homocysteine + H+  (cytoplasm)

8. 2-Octaprenyl-3-methyl-6-methoxy-1,4-benzoquinol hydroxylase (anaerobic) (OMMBLHX3), EC 1.14.13.-
   2-Octaprenyl-3-methyl-6-methoxy- 1,4-benzoquinol + 2 ATP + 3 H2O + NAD+ => 2-Octaprenyl-3-methyl-5-hydroxy-6-methoxy-1,4-benzoquinol + 2 ADP + 3 H+ + NADH + 2 phosphate  (cytoplasm)

9. 3-Dimethylubiquinonol 3-methyltransferase (DMQMT), EC 2.1.1.64
   2-Octaprenyl-3-methyl-5-hydroxy-6-methoxy-1,4-benzoquinol + S-Adenosyl-L-methionine => S-Adenosyl-L-homocysteine + H+ + Ubiquinol-8  (cytoplasm)

10. isochorismate synthase (ICHORS), EC 5.4.99.6
   chorismate <=> Isochorismate  (cytoplasm)
   Genes: Mycobacterium_tuberculosis_H37Rv.RAST.CDS.3540

11. 2-succinyl-5-enolpyruvyl-6-hydroxy-3-cyclohexene-1-carboxylic-acid synthase (SEPHCHS), EC 2.2.1.9
   2-Oxoglutarate + H+ + Isochorismate => 2-Succinyl-5-enolpyruvyl-6-hydroxy-3-cyclohexene-1-carboxylate + CO2  (cytoplasm)
   Genes: Mycobacterium_tuberculosis_H37Rv.RAST.CDS.605

12. 2-succinyl-6-hydroxy-2,4-cyclohexadiene-1-carboxylate synthase (SHCHCS3), EC 4.2.99.20
   2-Succinyl-5-enolpyruvyl-6-hydroxy-3-cyclohexene-1-carboxylate => 2-Succinyl-6-hydroxy-2,4-cyclohexadiene-1-carboxylate + Pyruvate  (cytoplasm)
   Genes: Mycobacterium_tuberculosis_H37Rv.RAST.CDS.604

13. O-succinylbenzoate-CoA synthase (SUCBZS), EC 4.2.1.-
   2-Succinyl-6-hydroxy-2,4-cyclohexadiene-1-carboxylate => H2O + o-Succinylbenzoate  (cytoplasm)
   Genes: Mycobacterium_tuberculosis_H37Rv.RAST.CDS.603

14. o-succinylbenzoate-CoA ligase (SUCBZL), EC 6.2.1.26
   ATP + CoA + o-Succinylbenzoate => AMP + Diphosphate + O-Succinylbenzoyl-CoA  (cytoplasm)
   Genes: Mycobacterium_tuberculosis_H37Rv.RAST.CDS.591

15. 1,4-dihydroxy-2-naphthoyl-CoA synthase (DHNAS)
   H+ + O-Succinylbenzoyl-CoA => 1,4-Dihydroxy-2-naphthoyl-CoA + H2O  (cytoplasm)
   Genes: Mycobacterium_tuberculosis_H37Rv.RAST.CDS.597

16. naphthoate synthase (NPHS), EC 4.1.3.36
   O-Succinylbenzoyl-CoA => CoA + 1,4-Dihydroxy-2-naphthoate  (cytoplasm)
   Genes: Mycobacterium_tuberculosis_H37Rv.RAST.CDS.597

17. 1,4-dihydroxy-2-naphthoate octaprenyltransferase (DHNAOT4), EC 2.5.1.74
   1,4-Dihydroxy-2-naphthoate + H+ + all-trans-Octaprenyl diphosphate => 2-Demethylmenaquinol 8 + CO2 + Diphosphate  (cytoplasm)

18. S-adenosylmethione:2-demthylmenaquinole methyltransferase (menaquinone 8) (AMMQLT8), EC 2.1.1.163
   2-Demethylmenaquinol 8 + S-Adenosyl-L-methionine => S-Adenosyl-L-homocysteine + H+ + Menaquinol 8  (cytoplasm)